Inorganic Ion Transport and Metabolism in Mesoplasma florum L1
Subsystem of KBase model GCF_000008305.1, a genome-scale metabolic model of Mesoplasma florum L1. It holds 4 reactions and 4 genes.
The model file names no subsystems; reactions are grouped by the subsystem or pathway that their identifiers have in BiGG, VMH, KEGG or MetaCyc, so a group may be only a fragment of its pathway.

1. Cadmium-translocating P-type ATPase, EC 3.6.3.3, 3.6.3.46, 3.A.3.-.-
   H2O [cytosol] + ATP [cytosol] + Cd2+ [cytosol] => ADP [cytosol] + Phosphate [cytosol] + H+ [cytosol] + Cd2+ [extracellular space]
   Genes: MFL_RS01600 and MFL_RS01850

2. phosphate-transporting ATPase, EC 3.6.3.27, 3.A.1.7.-, 7.3.2.1
   H2O [cytosol] + ATP [cytosol] + Phosphate [extracellular space] <=> ADP [cytosol] + 2 Phosphate [cytosol] + H+ [cytosol]
   Genes: pstB and pstA

3. ATP phosphohydrolase (ferric-ion-transporting), EC 3.6.3.30, 7.2.2.e
   H2O [cytosol] + ATP [cytosol] + fe3 [extracellular space] => ADP [cytosol] + Phosphate [cytosol] + H+ [cytosol] + fe3 [cytosol]

4. Mercury (Hg+2) ABC transporter
   H2O [cytosol] + ATP [cytosol] + Hg2+ [cytosol] => ADP [cytosol] + Phosphate [cytosol] + H+ [cytosol] + Hg2+ [extracellular space]
   Genes: MFL_RS01600 and MFL_RS01850

Genes: MFL_RS01600, MFL_RS01850, pstB, pstA